L-lysine biosynthesis VI in Streptococcus vestibularis ATCC 49124
Subsystem of Generated by homology with MetaCyc database (JunGeng/Microbiota-D3), a genome-scale metabolic model of Streptococcus vestibularis ATCC 49124. It holds 5 reactions and 5 genes.

reaction | equation | compartment | EC | gene rule | PMID
4-hydroxy-tetrahydrodipicolinate synthase | L-aspartate 4-semialdehyde + pyruvate -> (2S,4S)-4-hydroxy-2,3,4,5-tetrahydrodipicolinate + H+ + H2O | system | 4.3.3.7 | WP_013990425.1 | 20503968
4-hydroxy-tetrahydrodipicolinate reductase | (2S,4S)-4-hydroxy-2,3,4,5-tetrahydrodipicolinate + NADH-P-OR-NOP + H+ -> (S)-2,3,4,5-tetrahydrodipicolinate + NAD(P)+ + H2O | system | 1.17.1.8 | WP_003097825.1 | 4378965
diaminopimelate decarboxylase | meso-diaminopimelate + H+ -> CO2 + L-lysine | system | 4.1.1.20 | EL076_RS01475 [WP_003092158.1] | -
aspartate kinase;aspartokinase | ATP + L-aspartate -> ADP + L-aspartyl-4-phosphate | system | 2.7.2.4 | WP_003097874.1 | -
aspartate semialdehyde dehydrogenase;aspartate-beta-semialdehyde dehydrogenase;aspartate-semialdehyde dehydrogenase | L-aspartate 4-semialdehyde + NADP+ + phosphate <-> L-aspartyl-4-phosphate + NADPH + H+ | system | 1.2.1.11 | WP_003096845.1 | -

Genes: WP_013990425.1, EL076_RS01475, WP_003097825.1, WP_003097874.1, WP_003096845.1